Gut microbiome atlas model msp_1035: Xylene degradation
Organism: Mobilibacterium timonense (metagenomic species pangenome msp_1035)
4 reactions.
The model file names no subsystems; reactions are grouped by the subsystem or pathway that their identifiers have in BiGG, VMH, KEGG or MetaCyc, so a group may be only a fragment of its pathway.

- NADH + O2 + H+ + Toluate => NAD + 4-Methylcyclohexa-3,5-diene-1,2-cis-diol-1-carboxylic acid in the cytosol. benzoate 1,2-dioxygenase (EC 1.14.12.-, 1.14.12.10), no gene assigned.
- NADPH + O2 + H+ + Toluate => NADP + 4-Methylcyclohexa-3,5-diene-1,2-cis-diol-1-carboxylic acid in the cytosol. rxn03603 (EC 1.14.12.-), no gene assigned.
- NADH + O2 + H+ + o-Toluate => NAD + 1,2-Dihydroxy-6-methylcyclohexa-3,5-dienecarboxylate in the cytosol. rxn03728 (EC 1.14.12.-), no gene assigned.
- NADH + O2 + H+ + m-toluate => NAD + 1,2-Dihydroxy-3-methylcyclohexa-3,5-dienecarboxylate in the cytosol. benzoate 1,2-dioxygenase (EC 1.14.12.-, 1.14.12.10), no gene assigned.